ROS detoxification in Acinetobacter baumannii Naval 113
Subsystem of AGORA2 Acinetobacter baumannii Naval 113, a genome-scale metabolic model of Acinetobacter baumannii Naval 113, version 2.01. It holds 3 reactions and 9 genes.

- 2 proton + 2 superoxide => Hydrogen peroxide + O2 in the cytosol. Superoxide Dismutase (EC 1.15.1.1), encoded by ACINNAV113_RS16065 or ACINNAV113_RS18290.
- Hydrogen peroxide + Reduced thioredoxin => 2 Water + Oxidized thioredoxin in the cytosol. hydrogen peroxide reductase (thioredoxin) (EC 1.11.1.7), encoded by ACINNAV113_RS17480 or ACINNAV113_RS14440.
- 2 Hydrogen peroxide => 2 Water + O2 in the cytosol. Hydrogen-Peroxide:Hydrogen-Peroxide Oxidoreductase Ec:1.11.1.6, encoded by ACINNAV113_RS22980 or ACINNAV113_RS06715 or ACINNAV113_RS14720 or ACINNAV113_RS15050 or ACINNAV113_RS13040.